filtered-Reactions.tbl (DriesClose/Validation-PaRMMoSaHN): digitoxigenin biosynthesis
Organism: an organism or community that the file does not name
4 reactions and 1 gene.

reaction | equation | compartment | EC | gene rule | PMID
rxn01583_c0: 5alpha-pregnane-3,20-dione:NADP+ 5-oxidoreductase | H+ + NADPH + Progesterone → NADP + 5alpha-Pregnane-3,20-dione | cytosol | 1.3.1.22, 1.3.1.4, 1.3.1.30 | MAHDIM_03265 | -
rxn01901_c0: 5alpha-cholestan-3-one:NADP+ delta4-oxidoreductase | H+ + NADPH + Cholestenone → NADP + 5alpha-Cholestan-3-one | cytosol | 1.3.1.22, 1.3.1.4, 1.3.1.30 | MAHDIM_03265 | -
rxn02069_c0: 4,5alpha-dihydrocortisone:NADP+ delta4-oxidoreductase | H+ + NADPH + Cortisone → NADP + 4,5alpha-Dihydrocortisone | cytosol | 1.3.1.22, 1.3.1.4, 1.3.1.30 | MAHDIM_03265 | -
rxn14322_c0: 5alpha-Dihydrodeoxycorticosterone:NADP+ 5-oxidoreductase | H+ + NADPH + DOC → NADP + Allopregnane-21-ol-3,20-dione | cytosol | 1.3.1.22, 1.3.1.4, 1.3.1.30 | MAHDIM_03265 | -